alpha-Linolenic acid metabolism in Marinobacter aquaeolei (strain ATCC 700491 / DSM 11845 / VT8)
Subsystem of Path2Models BMID000000141538, a genome-scale metabolic model of Marinobacter aquaeolei (strain ATCC 700491 / DSM 11845 / VT8). It holds 12 reactions and 16 genes.
The model assigns no subsystems; reactions are grouped by the KEGG pathway of their KEGG reaction, so a group may be only a fragment of its pathway. Arrows are two-way because the pipeline did not curate directions.

reaction | equation | compartment | EC | gene rule | PMID
MNXR17658_i: R07899 | CoA + OPC4-3-ketoacyl-CoA <-> acetyl-CoA(4-) + jasmonoyl-CoA | intracellular | 2.3.1.16 | Maqu_1145 or MetaCyc_GHYZ_1172_MONOMER | -
MNXR60559_i: R07902 | H2O + jasmonoyl-CoA <-> H(+) + CoA + (+)-7-iso-jasmonate | intracellular | 3.1.2.20, 3.2.1.- | MetaCyc_GHYZ_2480_MONOMER | -
MNXR17654_i: R07895 | CoA + OPC6-3-ketoacyl-CoA <-> acetyl-CoA(4-) + OPC4-CoA | intracellular | 2.3.1.16 | Maqu_1145 or MetaCyc_GHYZ_1172_MONOMER | -
MNXR17650_i: R07891 | CoA + OPC8-3-ketoacyl-CoA <-> acetyl-CoA(4-) + OPC6-CoA | intracellular | 2.3.1.16 | Maqu_1145 or MetaCyc_GHYZ_1172_MONOMER | -
MNXR48832_i: R07859 | alpha-linolenate + 1-acylglycerophosphocholine <-> a 1,2-diacyl-sn-glycero-3-phosphocholine + H2O | intracellular | 3.1.1.4 | Maqu_0459 or Maqu_0625 | -
MNXR60536_i: R07860 | 2-acylglycerophosphocholine + alpha-linolenate <-> a 1,2-diacyl-sn-glycero-3-phosphocholine + H2O | intracellular | 3.1.1.32 | Maqu_0459 or Maqu_0625 | -
MNXR17652_i: R07893 | H2O + OPC6-trans-2-enoyl-CoA <-> OPC6-3-hydroxyacyl-CoA | intracellular | 4.2.1.17, 4.2.1.74 | MetaCyc_GHYZ_1485_MONOMER or MetaCyc_GHYZ_2172_MONOMER or MetaCyc_GHYZ_2178_MONOMER or MetaCyc_GHYZ_2216_MONOMER or MetaCyc_GHYZ_2865_MONOMER or MetaCyc_GHYZ_3714_MONOMER or MetaCyc_GHYZ_3905_MONOMER or MetaCyc_GHYZ_2179_MONOMER or MetaCyc_GHYZ_2903_MONOMER or MetaCyc_GHYZ_2971_MONOMER | -
MNXR17653_i: R07894 | H(+) + NADH(2-) + OPC6-3-ketoacyl-CoA <-> OPC6-3-hydroxyacyl-CoA + NAD(+) | intracellular | 1.1.1.211, 1.1.1.35 | MetaCyc_GHYZ_2547_MONOMER | -
MNXR17649_i: R07890 | H(+) + NADH(2-) + OPC8-3-ketoacyl-CoA <-> OPC8-3-hydroxyacyl-CoA + NAD(+) | intracellular | 1.1.1.211, 1.1.1.35 | MetaCyc_GHYZ_2547_MONOMER | -
MNXR17648_i: R07889 | H2O + OPC8-trans-2-enoyl-CoA <-> OPC8-3-hydroxyacyl-CoA | intracellular | 4.2.1.17, 4.2.1.74 | MetaCyc_GHYZ_1485_MONOMER or MetaCyc_GHYZ_2172_MONOMER or MetaCyc_GHYZ_2178_MONOMER or MetaCyc_GHYZ_2216_MONOMER or MetaCyc_GHYZ_2865_MONOMER or MetaCyc_GHYZ_3714_MONOMER or MetaCyc_GHYZ_3905_MONOMER or MetaCyc_GHYZ_2179_MONOMER or MetaCyc_GHYZ_2903_MONOMER or MetaCyc_GHYZ_2971_MONOMER | -
MNXR17657_i: R07898 | H(+) + NADH(2-) + OPC4-3-ketoacyl-CoA <-> OPC4-3-hydroxyacyl-CoA + NAD(+) | intracellular | 1.1.1.211, 1.1.1.35 | MetaCyc_GHYZ_2547_MONOMER | -
MNXR17656_i: R07897 | H2O + OPC4-trans-2-enoyl-CoA <-> OPC4-3-hydroxyacyl-CoA | intracellular | 4.2.1.17, 4.2.1.74 | MetaCyc_GHYZ_1485_MONOMER or MetaCyc_GHYZ_2172_MONOMER or MetaCyc_GHYZ_2178_MONOMER or MetaCyc_GHYZ_2216_MONOMER or MetaCyc_GHYZ_2865_MONOMER or MetaCyc_GHYZ_3714_MONOMER or MetaCyc_GHYZ_3905_MONOMER or MetaCyc_GHYZ_2179_MONOMER or MetaCyc_GHYZ_2903_MONOMER or MetaCyc_GHYZ_2971_MONOMER | -